MetaCyc:pentose phosphate pathway (non-oxidative branch) I in an organism or community that the file does not name
Subsystem of Model Exported from COBRA Toolbox (emilpaulitz/PCM), a genome-scale metabolic model of an organism or community that the file does not name. It holds 3 reactions and 4 genes.

1. D-Ribulose-5-phosphate 3-epimerase (R01529), EC 5.1.3.1
   Ribulose 5-phosphate ⇌ Xylulose 5-phosphate  (chloroplast)
   Genes: ATBla_1_5G60130

2. D-Fructose 6-phosphate:D-glyceraldehyde-3-phosphate glycolaldehyde transferase (R01067), EC 2.2.1.1
   D-Fructose 6-phosphate + Glyceraldehyde 3-phosphate ⇌ 2 H+, proton + Xylulose 5-phosphate + Erythrose 4-phosphate  (chloroplast)
   Genes: ATBla_1_2G44520 or ATBla_1_3G55910

3. sedoheptulose-7-phosphate:D-glyceraldehyde-3-phosphate glyceronetransferase (R08575), EC 2.2.1.2
   2 H+, proton + Glyceraldehyde 3-phosphate + Sedoheptulose 7-phosphate ⇌ D-Fructose 6-phosphate + Erythrose 4-phosphate  (chloroplast)
   Genes: ATBla_1_5G21330

Genes: ATBla_1_2G44520, ATBla_1_3G55910, ATBla_1_5G60130, ATBla_1_5G21330